Pathway: Pyruvate metabolism - Klebsiella pneumoniae subsp. pneumoniae NTUH-K2044 (serotype K1)
KEGG pathway kpu00620
Organism: Klebsiella pneumoniae subsp. pneumoniae NTUH-K2044 (serotype K1) (Prokaryotes > Bacteria > Enterobacteria > Klebsiella)
Derived from the reference map by orthology, which does not show that the pathway is active here.
Class: Metabolism > Carbohydrate metabolism

## Pyruvate oxidation, pyruvate => acetyl-CoA (module M00307, complete in this genome)
(1) Pyruvate + Thiamin diphosphate => 2-(alpha-Hydroxyethyl)thiamine diphosphate. Pyruvate + Thiamin diphosphate <=> 2-(alpha-Hydroxyethyl)thiamine diphosphate + CO2 (R00014, EC 1.2.4.1). Catalysed by pyruvate dehydrogenase E1 component: aceE (KP1_0941).
(2) 2-(alpha-Hydroxyethyl)thiamine diphosphate + Enzyme N6-(lipoyl)lysine <=> [Dihydrolipoyllysine-residue acetyltransferase] S-acetyldihydrolipoyllysine + Thiamin diphosphate (R03270, EC 1.2.4.1). Catalysed by pyruvate dehydrogenase E1 component: aceE.
(3) [Dihydrolipoyllysine-residue acetyltransferase] S-acetyldihydrolipoyllysine <=> Acetyl-CoA + Enzyme N6-(dihydrolipoyl)lysine. Acetyl-CoA + Enzyme N6-(dihydrolipoyl)lysine <=> CoA + [Dihydrolipoyllysine-residue acetyltransferase] S-acetyldihydrolipoyllysine (R02569, EC 2.3.1.12). Catalysed by pyruvate dehydrogenase E2 component (dihydrolipoyllysine-residue acetyltransferase): acoC (KP1_1117), aceF (KP1_0943).
- Alternative to steps 1-3: Pyruvate => Acetyl-CoA. Pyruvate + CoA + NAD+ <=> Acetyl-CoA + CO2 + NADH + H+ (R00209, EC 1.2.1.104). Catalysed by pyruvate dehydrogenase E1 component: aceE; dihydrolipoyl dehydrogenase: acoD (KP1_1116), lpdA (KP1_0944); pyruvate dehydrogenase E2 component (dihydrolipoyllysine-residue acetyltransferase): acoC, aceF. Alternatively: 2 Reduced ferredoxin + Acetyl-CoA + CO2 + 2 H+ <=> 2 Oxidized ferredoxin + Pyruvate + CoA (R01196, EC 1.2.7.1). Catalysed by pyruvate-ferredoxin/flavodoxin oxidoreductase: ydbK (KP1_2455). Alternatively: Pyruvate + CoA + Oxidized flavodoxin <=> Acetyl-CoA + CO2 + Reduced flavodoxin (R10866, EC 1.2.8.1). Catalysed by pyruvate-ferredoxin/flavodoxin oxidoreductase: ydbK.
(4) Enzyme N6-(dihydrolipoyl)lysine <=> Enzyme N6-(lipoyl)lysine. Enzyme N6-(dihydrolipoyl)lysine + NAD+ <=> Enzyme N6-(lipoyl)lysine + NADH + H+ (R07618, EC 1.8.1.4). Catalysed by dihydrolipoyl dehydrogenase: acoD, lpdA.

## Phosphate acetyltransferase-acetate kinase pathway, acetyl-CoA => acetate (module M00579, complete in this genome)
(1) Acetyl-CoA <=> Acetyl phosphate. Acetyl-CoA + Orthophosphate <=> CoA + Acetyl phosphate (R00230, EC 2.3.1.8). Catalysed by phosphotransacetylase: eutI (KP1_4042); phosphate acetyltransferase: pta (KP1_3934).
(2) Acetyl phosphate <=> Acetate. ATP + Acetate <=> ADP + Acetyl phosphate (R00315, EC 2.7.2.1). Catalysed by acetate kinase: ackA (KP1_3933).

## CAM (Crassulacean acid metabolism), dark (module M00168, complete in this genome)
(1) Phosphoenolpyruvate + CO2 => Oxaloacetate. Orthophosphate + Oxaloacetate <=> H2O + Phosphoenolpyruvate + CO2 (R00345, EC 4.1.1.31). Catalysed by phosphoenolpyruvate carboxylase: ppc (KP1_0108).
(2) Oxaloacetate <=> (S)-Malate. (S)-Malate + NAD+ <=> Oxaloacetate + NADH + H+ (R00342, EC 1.1.1.37). Catalysed by malate dehydrogenase: mdh (KP1_4960).

## Further reactions
- (S)-Malate <=> Pyruvate + CO2. (S)-Malate + NADP+ <=> Pyruvate + CO2 + NADPH + H+ (R00216, EC 1.1.1.40). Catalysed by malate dehydrogenase (oxaloacetate-decarboxylating)(NADP+): maeB (KP1_4048).
- Pyruvate <=> Phosphoenolpyruvate. ATP + Pyruvate + H2O <=> AMP + Phosphoenolpyruvate + Orthophosphate (R00199, EC 2.7.9.2). Catalysed by pyruvate, water dikinase: ppsA (KP1_3261).
- Phosphoenolpyruvate => Pyruvate. ATP + Pyruvate <=> ADP + Phosphoenolpyruvate (R00200, EC 2.7.1.40). Catalysed by pyruvate kinase: pykF (KP1_3229), pykA (KP1_3499).
- Acetyl phosphate => Acetate. Acetyl phosphate + H2O <=> Acetate + Orthophosphate (R00317, EC 3.6.1.7). Catalysed by acylphosphatase: yccX (KP1_1971).
- Acetyl-CoA + Formate <=> Pyruvate. Acetyl-CoA + Formate <=> CoA + Pyruvate (R00212, EC 2.3.1.54). Catalysed by formate C-acetyltransferase: pflB (KP1_1902), tdcE (KP1_3408).
- Acetate <=> Acetyl adenylate. ATP + Acetate <=> Diphosphate + Acetyl adenylate (R00316, EC 6.2.1.1). Catalysed by acetyl-CoA synthetase: acs (KP1_0342).
- Acetyl adenylate <=> Acetyl-CoA. Acetyl adenylate + CoA <=> AMP + Acetyl-CoA (R00236, EC 6.2.1.1). Catalysed by acetyl-CoA synthetase: acs.
- Acetyl-CoA => Acetoacetyl-CoA. 2 Acetyl-CoA <=> CoA + Acetoacetyl-CoA (R00238, EC 2.3.1.9). Catalysed by acetyl-CoA C-acetyltransferase: yqeF (KP1_4545), KP1_3131, KP1_2745.
- Acetyl-CoA => (S)-Malate. (S)-Malate + CoA <=> Acetyl-CoA + H2O + Glyoxylate (R00472, EC 2.3.3.9). Catalysed by malate synthase: aceB (KP1_0253).
- (S)-Malate <=> Pyruvate. (S)-Malate + NAD+ <=> Pyruvate + CO2 + NADH + H+ (R00214, EC 1.1.1.38). Catalysed by malate dehydrogenase (oxaloacetate-decarboxylating): sfcA (KP1_2910).
- Pyruvate => Acetate. Pyruvate + Ubiquinone + H2O <=> Acetate + Ubiquinol + CO2 (R03145, EC 1.2.5.1). Catalysed by pyruvate dehydrogenase (quinone): poxB (KP1_1869).
- Acetyl-CoA => Malonyl-CoA. ATP + Acetyl-CoA + HCO3- <=> ADP + Orthophosphate + Malonyl-CoA (R00742, EC 6.4.1.2). Catalysed by acetyl-CoA carboxylase, biotin carboxylase subunit: accC (KP1_4982); acetyl-CoA carboxylase carboxyl transferase subunit alpha: accA (KP1_1042); acetyl-CoA carboxylase carboxyl transferase subunit beta: accD (KP1_3954); acetyl-CoA carboxylase biotin carboxyl carrier protein: accB (KP1_4981).
- Acetyl-CoA <=> Acetate. Acetyl-CoA + Propanoate <=> Acetate + Propanoyl-CoA (R00928, EC 2.8.3.1). Catalysed by propionate CoA-transferase: KP1_2747.
- Acetyl-CoA => alpha-Isopropylmalate. alpha-Isopropylmalate + CoA <=> Acetyl-CoA + 3-Methyl-2-oxobutanoic acid + H2O (R01213, EC 2.3.3.13). Catalysed by 2-isopropylmalate synthase: KP1_4281, leuA (KP1_0896).
- Pyruvate <=> (R)-Lactate. (R)-Lactate + Quinone <=> Pyruvate + Hydroquinone (R11591, EC 1.1.5.12). Catalysed by D-lactate dehydrogenase (quinone): dld (KP1_3796).
- (R)-Lactate <=> Pyruvate. (R)-Lactate + NAD+ <=> Pyruvate + NADH + H+ (R00704, EC 1.1.1.28). Catalysed by D-lactate dehydrogenase (quinone): dld; D-lactate dehydrogenase: ldhA (KP1_2458).
- Oxaloacetate <=> Phosphoenolpyruvate. ATP + Oxaloacetate <=> ADP + Phosphoenolpyruvate + CO2 (R00341, EC 4.1.1.49). Catalysed by phosphoenolpyruvate carboxykinase (ATP): pckA (KP1_5104), pckA (KP1_3400).
- Phosphoenolpyruvate => Pyruvate. Nucleoside triphosphate + Pyruvate <=> NDP + Phosphoenolpyruvate (R02320, EC 2.7.1.40). Catalysed by pyruvate kinase: pykF, pykA.
- Oxaloacetate => Pyruvate. Oxaloacetate + 2 Sodium cation <=> Pyruvate + CO2 + 2 Sodium cation (R12212, EC 7.2.4.2). Catalysed by oxaloacetate decarboxylase (Na+ extruding) subunit alpha: oadA (KP1_4952); oxaloacetate decarboxylase (Na+ extruding) subunit gamma: oadC (KP1_4953); carboxybiotin decarboxylase: oadB (KP1_4950).
- (S)-Malate <=> Fumarate. (S)-Malate <=> Fumarate + H2O (R01082, EC 4.2.1.2). Catalysed by fumarate hydratase D: KP1_3227; fumarate hydratase, class I: fumB (KP1_2562), fumA (KP1_2525); fumarate hydratase, class II: fumC (KP1_2526).
- Fumarate => Succinate. Quinone + Succinate <=> Hydroquinone + Fumarate (R02164, EC 1.3.5.1). Catalysed by succinate dehydrogenase flavoprotein subunit: frdA (KP1_0425); succinate dehydrogenase iron-sulfur subunit: frdB (KP1_0424); succinate dehydrogenase subunit C: frdC (KP1_0423); succinate dehydrogenase subunit D: frdD (KP1_0422).
- (S)-Malate <=> Oxaloacetate. (S)-Malate + FAD <=> Oxaloacetate + FADH2 (R01257, EC 1.1.5.4). Catalysed by malate dehydrogenase (quinone): mqo (KP1_3861), KP1_2571.
- (S)-Lactate => Pyruvate. (S)-Lactate + 2 Ferricytochrome c <=> Pyruvate + 2 Ferrocytochrome c + 2 H+ (R00196, EC 1.1.2.3). Catalysed by L-lactate dehydrogenase (cytochrome): lldD (KP1_5298), KP1_3241.
- (S)-Lactate <=> Pyruvate. (S)-Lactate + NAD+ <=> Pyruvate + NADH + H+ (R00703, EC 1.1.1.27). Catalysed by L-lactate dehydrogenase: KP1_2672.
- Ethanol <=> Acetaldehyde. Ethanol + NADP+ <=> Acetaldehyde + NADPH + H+ (R00746, EC 1.1.1.2). Catalysed by alcohol/geraniol dehydrogenase (NADP+): yjgB (KP1_0570); alcohol dehydrogenase (NADP+): KP1_5388.
- Acetaldehyde <=> Acetyl-CoA. Acetaldehyde + CoA + NAD+ <=> Acetyl-CoA + NADH + H+ (R00228, EC 1.2.1.10). Catalysed by aldehyde dehydrogenase: eutE (KP1_4039); acetaldehyde dehydrogenase / alcohol dehydrogenase: adhE (KP1_3311); acetaldehyde dehydrogenase: mhpF (KP1_3213).
- Acetaldehyde <=> Acetate. Acetaldehyde + NADP+ + H2O <=> Acetate + NADPH + H+ (R00711, EC 1.2.1.-). Catalysed by aldehyde dehydrogenase: aldB (KP1_4252).
- Ethanol <=> Acetaldehyde. Ethanol + NAD+ <=> Acetaldehyde + NADH + H+ (R00754, EC 1.1.1.1). Catalysed by alcohol dehydrogenase: KP1_0065; S-(hydroxymethyl)glutathione dehydrogenase / alcohol dehydrogenase: KP1_3020; alcohol dehydrogenase: eutG (KP1_4037); acetaldehyde dehydrogenase / alcohol dehydrogenase: adhE; alcohol dehydrogenase, propanol-preferring: adhP (KP1_2916).
- (R)-S-Lactoylglutathione => (R)-Lactate. (R)-S-Lactoylglutathione + H2O <=> Glutathione + (R)-Lactate (R01736, EC 3.1.2.6). Catalysed by hydroxyacylglutathione hydrolase: gloB (KP1_1071), ycbL (KP1_1927).
- (R)-Lactaldehyde <=> Methylglyoxal. (R)-Lactaldehyde + NAD+ <=> Methylglyoxal + NADH + H+ (R02527, EC 1.1.1.79). Catalysed by glyoxylate/hydroxypyruvate reductase: KP1_4239, ycdW (KP1_2043).
- Methylglyoxal => Pyruvate. Methylglyoxal + NAD+ + H2O <=> Pyruvate + NADH + H+ (R00203, EC 1.2.1.22). Catalysed by lactaldehyde dehydrogenase / glycolaldehyde dehydrogenase: aldA (KP1_2509).
- (S)-Lactaldehyde => (S)-Lactate. (S)-Lactaldehyde + NAD+ + H2O <=> (S)-Lactate + NADH + H+ (R01446, EC 1.2.1.22). Catalysed by lactaldehyde dehydrogenase / glycolaldehyde dehydrogenase: aldA.
- (R)-S-Lactoylglutathione <=> Methylglyoxal. (R)-S-Lactoylglutathione <=> Glutathione + Methylglyoxal (R02530, EC 4.4.1.5). Catalysed by lactoylglutathione lyase: KP1_3093, gloA (KP1_3063), KP1_2749.
- Ethanol => Acetaldehyde. Ethanol + Ubiquinone <=> Acetaldehyde + Ubiquinol (R09479, EC 1.1.5.5). Catalysed by alcohol dehydrogenase (quinone), cytochrome c subunit: KP1_3157.

## Other genes on the map
- tkrA (KP1_5261): 2-hydroxyacid dehydrogenase [K00090; EC 1.1.1.79, 1.1.1.81, 1.1.1.215]

## Compounds on the reference map, across all species
Pyruvate; Acetyl-CoA; Acetate; Oxaloacetate; Succinate; Formate; Thiamin diphosphate; Phosphoenolpyruvate; Malonyl-CoA; Acetaldehyde; Fumarate; (S)-Malate; (S)-Lactate; Acetyl phosphate; (R)-Lactate; Acetoacetyl-CoA; (S)-Lactaldehyde; Ethanol; Methylglyoxal; (R)-Lactaldehyde; (R)-2-Hydroxybutane-1,2,4-tricarboxylate; (R)-2-Ethylmalate; alpha-Isopropylmalate; Acetylenedicarboxylate; (R)-S-Lactoylglutathione; 2-Hydroxyethylenedicarboxylate; 2-(alpha-Hydroxyethyl)thiamine diphosphate; Acetyl adenylate; 2-Propylmalate; Enzyme N6-(lipoyl)lysine; Enzyme N6-(dihydrolipoyl)lysine; [Dihydrolipoyllysine-residue acetyltransferase] S-acetyldihydrolipoyllysine

## Modules complete in this genome
- Phosphate acetyltransferase-acetate kinase pathway, acetyl-CoA => acetate (M00579)
- CAM (Crassulacean acid metabolism), dark (M00168)
- Pyruvate oxidation, pyruvate => acetyl-CoA (M00307)

## Related pathways
- Glycolysis / Gluconeogenesis; Citrate cycle (TCA cycle); Fatty acid biosynthesis; Alanine, aspartate and glutamate metabolism; Glycine, serine and threonine metabolism; Valine, leucine and isoleucine biosynthesis; Lysine biosynthesis; Glyoxylate and dicarboxylate metabolism; Propanoate metabolism; Butanoate metabolism; Nicotinate and nicotinamide metabolism
